Purine catabolism in Staphylococcus aureus subsp aureus H29
Subsystem of AGORA2 Staphylococcus aureus subsp aureus H29, a genome-scale metabolic model of Staphylococcus aureus subsp aureus H29, version 2.01. It holds 10 reactions and 9 genes.

reaction | equation | compartment | EC | gene rule | PMID
5AIZCDC: 5aizc decarboxylase | 5-amino-1-(5-phospho-D-ribosyl)imidazole-4-carboxylate + H+ → 5-amino-1-(5-phospho-D-ribosyl)imidazole + CO2 | cytosol | 4.1.1.21 | (D835_RS0100480 and D835_RS0100475) or D835_RS0100480 or D835_RS0100475 | -
ADNUC: adenosine hydrolase | Adenosine + H2O → Adenine + D-ribose | cytosol | 3.2.2.8 | D835_RS0100630 | -
PUNP2: Purine-Nucleoside Phosphorylase (Deoxyadenosine) | 2-deoxyadenosine + phosphate ⇌ 2-Deoxy-D-ribose 1-phosphate + Adenine | cytosol | 2.4.2.1 | D835_RS0113675 or D835_RS0109790 | -
PUNP4: Purine-Nucleoside Phosphorylase (Deoxyguanosine) | Deoxyguanosine + phosphate ⇌ 2-Deoxy-D-ribose 1-phosphate + Guanine | cytosol | 2.4.2.1, 2.4.2.4 | D835_RS0113675 or D835_RS0109790 | -
PUNP6: Purine-Nucleoside Phosphorylase (Deoxyinosine) | Deoxyinosine + phosphate ⇌ 2-Deoxy-D-ribose 1-phosphate + Hypoxanthine | cytosol | 2.4.2.1, 2.4.2.4 | D835_RS0109790 or D835_RS0113675 | -
PUNP5: Purine-Nucleoside Phosphorylase (Inosine) | Inosine + phosphate ⇌ Hypoxanthine + alpha-D-Ribose 1-phosphate | cytosol | 2.4.2.1, 2.4.2.15 | D835_RS0113675 or D835_RS0109790 | -
PUNP3: Purine-Nucleoside Phosphorylase (Guanosine) | Guanosine + phosphate ⇌ Guanine + alpha-D-Ribose 1-phosphate | cytosol | 2.4.2.1, 2.4.2.15 | D835_RS0109790 or D835_RS0113675 | -
NTD11: 5-Nucleotidase (IMP) | H2O + IMP → Inosine + phosphate | cytosol | 3.1.3.5, 3.1.3.99 | D835_RS0103000 | -
XPPT: xanthine phosphoribosyltransferase | 5-Phospho-alpha-D-ribose 1-diphosphate + Xanthine → Diphosphate + Xanthosine 5-phosphate | cytosol | 2.4.2.22, 2.4.2.8 | 1258575.3.1866.peg | -
XPPTr: Xanthine phosphoribosyltransferase, reversible | Diphosphate + Xanthosine 5-phosphate ⇌ 5-Phospho-alpha-D-ribose 1-diphosphate + Xanthine | cytosol | 2.4.2.22, 2.4.2.8 | D835_RS0101925 or D835_RS0110430 | -